# Caprolactam degradation - Sphingopyxis sp. FD7
KEGG pathway spfd00930
Organism: Sphingopyxis sp. FD7 (Prokaryotes > Bacteria > Alphaproteobacteria > Sphingopyxis)
Genes are placed on KEGG's reference pathway by orthology. The organism may not use every step.
Only part of this genome's gene assignments is listed here.
Class: Metabolism > Xenobiotics biodegradation and metabolism

[Reactions]
epsilon-Caprolactone => 6-Hydroxyhexanoic acid. epsilon-Caprolactone + H2O <=> 6-Hydroxyhexanoic acid (R03751, EC 3.1.1.17). Catalysed by gluconolactonase: SPYCA_2820.
Adipyl-CoA => 5-Carboxy-2-pentenoyl-CoA. Adipyl-CoA + FAD <=> 5-Carboxy-2-pentenoyl-CoA + FADH2 (R06943, EC 1.3.99.-). Catalysed by acyl-CoA dehydrogenase: SPYCA_1603.
5-Carboxy-2-pentenoyl-CoA => (3S)-3-Hydroxyadipyl-CoA. 5-Carboxy-2-pentenoyl-CoA + H2O <=> (3S)-3-Hydroxyadipyl-CoA (R06942, EC 4.2.1.17). Catalysed by enoyl-CoA hydratase: SPYCA_2591.
Cyclohexyl isocyanide => N-Cyclohexylformamide. N-Cyclohexylformamide <=> Cyclohexyl isocyanide + H2O (R05771, EC 4.2.1.103). Catalysed by cyclohexyl-isocyanide hydratase: SPYCA_0184.
